Arginine and proline metabolism in an organism or community that the file does not name
Subsystem of model (Unsaif/metabolic_modelling_advancements), a genome-scale metabolic model of an organism or community that the file does not name. It holds 28 reactions and 24 genes.
The model file names no subsystems; reactions are grouped by the subsystem or pathway that their identifiers have in BiGG, VMH, KEGG or MetaCyc, so a group may be only a fragment of its pathway.

1. Acetylornithine deacetylase, EC 3.5.1.16
   N2-Acetyl-L-ornithine + H2O → Acetate + Ornithine  (cytosol)
   Genes: YP_177864.1

2. Ornithine carbamoyltransferase, EC 2.1.3.3
   Carbamoyl phosphate + Ornithine ⇌ L-Citrulline + H+ + Phosphate  (cytosol)
   Genes: NP_216172.1

3. Argininosuccinate synthase, EC 6.3.4.5
   L-Aspartate + ATP + L-Citrulline → AMP + N(omega)-(L-Arginino)succinate + H+ + Diphosphate  (cytosol)
   Genes: NP_216174.1

4. Argininosuccinate lyase, EC 4.3.2.1
   N(omega)-(L-Arginino)succinate ⇌ L-Arginine + Fumarate  (cytosol)
   Genes: NP_216175.1

5. Arginine decarboxylase, EC 4.1.1.19
   L-Arginine + H+ → Agmatine + CO2  (cytosol)
   Genes: YP_177889.1

6. Agmatinase, EC 3.5.3.11
   Agmatine + H2O → Putrescine + Urea  (cytosol)

7. Putrescine Transaminase, EC 2.6.1.82
   2-Oxoglutarate + Putrescine → 4-Aminobutanal + L-Glutamate  (cytosol)

8. Aminobutyraldehyde dehydrogenase, EC 1.2.1.3
   4-Aminobutanal + H2O + NAD+ → 4-Aminobutanoate + 2 H+ + NADH  (cytosol)
   Genes: NP_214737.1

9. 4-aminobutyrate transaminase, EC 2.6.1.19
   4-Aminobutanoate + 2-Oxoglutarate → L-Glutamate + Succinic semialdehyde  (cytosol)
   Genes: NP_217105.1 or NP_217807.1

10. N-acetylglutamate synthase, EC 2.3.1.1
   Acetyl-CoA + L-Glutamate → N-Acetyl-L-glutamate + CoA + H+  (cytosol)
   Genes: NP_216169.1 or NP_217263.1

11. Acetylglutamate kinase, EC 2.7.2.8
   N-Acetyl-L-glutamate + ATP → N-Acetyl-L-glutamyl 5-phosphate + ADP  (cytosol)
   Genes: NP_216170.1

12. N-acetyl-g-glutamyl-phosphate reductase, EC 1.2.1.38
   N-Acetyl-L-glutamate 5-semialdehyde + NADP+ + Phosphate ⇌ N-Acetyl-L-glutamyl 5-phosphate + H+ + NADPH  (cytosol)
   Genes: NP_216168.1

13. Acetylornithine transaminase, EC 2.6.1.11
   N2-Acetyl-L-ornithine + 2-Oxoglutarate ⇌ N-Acetyl-L-glutamate 5-semialdehyde + L-Glutamate  (cytosol)
   Genes: NP_216171.1

14. N-acetylornithine deacetylase
   N-Acetyl-L-glutamate 5-semialdehyde + H2O → Acetate + L-Glutamate 5-semialdehyde  (cytosol)
   Genes: YP_177864.1

15. L-glutamate 5-semialdehyde dehydratase (spontaneous)
   L-Glutamate 5-semialdehyde → 1-Pyrroline-5-carboxylate + H+ + H2O  (cytosol)
   Genes: none (spontaneous)

16. 1-pyrroline-5-carboxylate dehydrogenase, EC 1.5.1.12
   1-Pyrroline-5-carboxylate + 2 H2O + NAD+ → L-Glutamate + H+ + NADH  (cytosol)
   Genes: NP_215703.1

17. Glutamate 5-kinase, EC 2.7.2.11
   ATP + L-Glutamate → ADP + L-Glutamate 5-phosphate  (cytosol)
   Genes: NP_216955.1

18. Glutamate-5-semialdehyde dehydrogenase, EC 1.2.1.41
   L-Glutamate 5-phosphate + H+ + NADPH → L-Glutamate 5-semialdehyde + NADP+ + Phosphate  (cytosol)
   Genes: NP_216943.1

19. Glutamate 5 semialdehyde dehydrogenase, EC 1.2.1.41
   L-Glutamate 5-phosphate + H+ + NADH → L-Glutamate 5-semialdehyde + NAD+ + Phosphate  (cytosol)
   Genes: NP_216943.1

20. Pyrroline-5-carboxylate reductase, EC 1.5.1.2
   1-Pyrroline-5-carboxylate + 2 H+ + NADPH → NADP+ + L-Proline  (cytosol)
   Genes: NP_215014.1

21. Proline dehydrogenase, EC 1.5.99.8
   FAD + L-Proline → 1-Pyrroline-5-carboxylate + FADH2 + H+  (cytosol)
   Genes: NP_215704.1

22. Pyrroline-5-carboxylate reductase(nadh), EC 1.5.99.8
   1-Pyrroline-5-carboxylate + 2 H+ + NADH → NAD+ + L-Proline  (cytosol)
   Genes: NP_215014.1

23. Succinate-semialdehyde dehydrogenase (NAD), EC 1.2.1.24
   H2O + NAD+ + Succinic semialdehyde → 2 H+ + NADH + Succinate  (cytosol)
   Genes: NP_214748.2 and NP_216247.2

24. Succinate-semialdehyde dehydrogenase (NADP), EC 1.2.1.79
   H2O + NADP+ + Succinic semialdehyde → 2 H+ + NADPH + Succinate  (cytosol)
   Genes: NP_214737.1 or (NP_214748.2 and NP_216247.2)

25. Spermidine synthase, EC 2.5.1.16
   S-Adenosylmethioninamine + Putrescine → 5-Methylthioadenosine + H+ + Spermidine  (cytosol)
   Genes: YP_177892.1

26. Methylthioadenosine nucleosidase, EC 3.2.2.9
   5-Methylthioadenosine + H2O → 5-Methylthio-D-ribose + Adenine  (cytosol)
   Genes: NP_214605.1

27. Adenosylmethionine decarboxylase, EC 4.1.1.50
   S-Adenosyl-L-methionine + H+ → S-Adenosylmethioninamine + CO2  (cytosol)

28. Carbamoyl-phosphate synthase (glutamine-hydrolysing), EC 6.3.5.5
   2 ATP + L-Glutamine + H2O + Bicarbonate → 2 ADP + Carbamoyl phosphate + L-Glutamate + 2 H+ + Phosphate  (cytosol)
   Genes: NP_215899.1 or YP_177804.1